Sulfur cycle - Dolichospermum heterosporum
KEGG pathway dht01320
Organism: Dolichospermum heterosporum (Prokaryotes > Bacteria > Cyanobacteriota > Dolichospermum)
Projected from a reference pathway through KEGG orthologs, so not all of it need apply to this organism.
Only part of this genome's gene assignments is listed here.
Class: Pathway map

Sulfur is one of the six most common chemical elements CHNOPS that constitute living organisms. This map shows a biogeochemical cycle of sulfur compounds and how different microorganisms are responsible for chemical transformations under different environments including atmospheric, hydrospheric and lithospheric environments. Details of chemical reactions and responsible enzymes are shown in map00920 for Sulfur metabolism. Here chemical transformations are represented by KEGG modules, including sulfur reduction from elemental sulfur to hydrogen sulfide by sulfur-reducing bacteria and archaea, sulfide oxidation from hydrogen sulfide to elemental sulfur by sulfur-oxidizing phototrophs, sulfur oxidataion from thiosulfate to sulfate by sulfur-oxidizing chemotrophs, dissimilatory sulfate reduction by sulfate-reducing bacteria and archaea, and assimilatory sulfate reduction by both prokaryotes and eukaryotes excluding animals.

## Assimilatory sulfate reduction, sulfate => H2S (module M00176, partly present)
(1) Sulfate => Adenylyl sulfate. ATP + Sulfate <=> Diphosphate + Adenylyl sulfate (R00529, EC 2.7.7.4). Catalysed by sulfate adenylyltransferase: sat (NG743_05510).
(2) Adenylyl sulfate => 3'-Phosphoadenylyl sulfate. Reaction R00509.
(3) 3'-Phosphoadenylyl sulfate => Sulfite. Thioredoxin + 3'-Phosphoadenylyl sulfate <=> Thioredoxin disulfide + Sulfite + Adenosine 3',5'-bisphosphate (R02021, EC 1.8.4.8). Catalysed by phosphoadenosine phosphosulfate reductase: cysH (NG743_14900).
(4) Sulfite => Hydrogen sulfide. Hydrogen sulfide + 6 Oxidized ferredoxin + 3 H2O <=> Sulfite + 6 Reduced ferredoxin + 6 H+ (R00859, EC 1.8.7.1). Catalysed by sulfite reductase (ferredoxin): sir (NG743_25230).

## Further reactions
  Hydrogen sulfide => L-Cysteine. O-Acetyl-L-serine + Hydrogen sulfide <=> L-Cysteine + Acetate (R00897, EC 2.5.1.47). Catalysed by cysteine synthase: NG743_14165, cysK (NG743_22655).

## Modules complete in this genome
  Cysteine biosynthesis, serine => cysteine (M00021)
